Achromobacter xylosoxidans GCA_010815595.1 (cristalzucsd/Achromobacter_xylosoxidans): Valine, leucine and isoleucine degradation
Organism: Achromobacter xylosoxidans
3 reactions and 7 genes.
The model file names no subsystems; reactions are grouped by the subsystem or pathway that their identifiers have in BiGG, VMH, KEGG or MetaCyc, so a group may be only a fragment of its pathway.

reaction | equation | compartment | EC | gene rule | PMID
Methylcrotonoyl-CoA carboxylase | ATP + Bicarbonate + 3-Methylbut-2-enoyl-CoA -> H+ + ADP + Phosphate + 3-Methylglutaconyl-CoA | cytoplasm | 6.4.1.4 | G_NEV07355__46__1 [NEV07355.1] and G_NEV07356__46__1 [NEV07356.1] | -
Methylglutaconyl-CoA hydratase | H2O + 3-Methylglutaconyl-CoA <-> Hydroxymethylglutaryl CoA | cytoplasm | 4.2.1.18 | G_NEV07374__46__1 [NEV07374.1] or G_NEV06568__46__1 [NEV06568.1] | -
2-oxoisovalerate dehydrogenase (acylating; 4-methyl-2-oxopentaoate) | NAD+ + 4-Methyl-2-oxopentanoate + CoA <-> NADH + CO2 + Isovaleryl-CoA | cytoplasm | 1.2.1, 1.2.1.25 | G_NEV08152__46__1 [NEV08152.1] and G_NEV04446__46__1 [NEV04446.1] and G_NEV08153__46__1 [NEV08153.1] and G_NEV08152__46__1 [NEV08152.1] | -

Genes: G_NEV07355__46__1, G_NEV07356__46__1, G_NEV08152__46__1, G_NEV04446__46__1, G_NEV08153__46__1, G_NEV07374__46__1, G_NEV06568__46__1